Alanine, aspartate and glutamate metabolism in Arabidopsis thaliana
Subsystem of Model Exported from COBRA Toolbox (emilpaulitz/PCM), a genome-scale metabolic model of Arabidopsis thaliana. It holds 23 reactions and 61 genes.

1. N6-(1,2-dicarboxyethyl)AMP AMP-lyase (fumarate-forming) (R01083), EC 4.3.2.2
   adenylo-succinate → Adenosine 5-monophosphate + Fumarate  (chloroplast)

2. 2-(Nomega-L-arginino)succinate arginine-lyase (fumarate-forming) (R01086), EC 4.3.2.1
   N-(L-Arginino)succinate ⇌ L-Arginine + 2 H+, proton + Fumarate  (chloroplast)
   Genes: LOC120011568

3. L-glutamate:NAD+ oxidoreductase (transaminating) (R00093), EC 1.4.1.14
   NADH + alpha-Ketoglutarate, 2-Oxoglutarate + Glutamine + H+, proton → NAD+ + 2 Glutamate  (chloroplast)
   Genes: lcl_NC_052239.1_prot_XP_038708960.1_62 or lcl_NC_052239.1_prot_XP_038708961.1_63 or lcl_NC_052239.1_prot_XP_038708962.1_64 or lcl_NC_052249.1_prot_XP_038684116.1_1848 or lcl_NC_052249.1_prot_XP_038684117.1_1849 or lcl_NC_052249.1_prot_XP_038684118.1_1850

4. L-alanine:2-oxoglutarate aminotransferase (R00258), EC 2.6.1.2
   alpha-Ketoglutarate, 2-Oxoglutarate + L-Alanine ⇌ Pyruvate + Glutamate  (chloroplast)
   Genes: lcl_NC_052237.1_prot_XP_038703616.1_1180 or lcl_NC_052237.1_prot_XP_038703617.1_1181

5. Asp aminotransferase (R00400), EC 2.6.1.12
   Oxaloacetate + L-Alanine ⇌ Pyruvate + Aspartate  (chloroplast)
   Genes: lcl_NC_052235.1_prot_XP_038698720.1_347 or lcl_NC_052235.1_prot_XP_038700229.1_145 or lcl_NC_052240.1_prot_XP_038711474.1_1797 or lcl_NC_052254.1_prot_XP_038696101.1_1814 or lcl_NC_052254.1_prot_XP_038696102.1_1813 or lcl_NC_052254.1_prot_XP_038696103.1_1816 or lcl_NC_052254.1_prot_XP_038696104.1_1815 or lcl_NC_052254.1_prot_XP_038696105.1_1817

6. L-Aspartate:2-oxoglutarate aminotransferase (R00355), EC 2.6.1.1
   alpha-Ketoglutarate, 2-Oxoglutarate + Aspartate ⇌ Glutamate + Oxaloacetate  (chloroplast)
   Genes: LOC119993178 or LOC119997355 or lcl_NC_052235.1_prot_XP_038700229.1_145 or lcl_NC_052254.1_prot_XP_038696101.1_1814 or lcl_NC_052254.1_prot_XP_038696102.1_1813 or lcl_NC_052254.1_prot_XP_038696103.1_1816 or lcl_NC_052254.1_prot_XP_038696104.1_1815 or lcl_NC_052254.1_prot_XP_038696105.1_1817

7. 5-phosphoribosylamine:diphosphate phospho-alpha-D-ribosyltransferase (glutamate-amidating) (R01072), EC 2.4.2.14
   Diphosphate, Pyrophosphate + Glutamate + 5-phospho-beta-D-ribosylaminium ⇌ H2O, water + Glutamine + 5-Phosphoribosyl 1-pyrophosphate  (chloroplast)
   Genes: LOC119991696 or LOC120001338 or LOC120002130 or lcl_NC_052238.1_prot_XP_038705536.1_1634 or lcl_NC_052238.1_prot_XP_038706662.1_1602 or lcl_NC_052253.1_prot_XP_038694031.1_1374

8. L-glutamine amidohydrolase (R00256), EC 1.4.7.1, 2.6.1.85, 6.3.4.2, 6.3.5.5
   H2O, water + Glutamine → Ammonia + Glutamate  (chloroplast)
   Genes: lcl_NC_052234.1_prot_XP_038695759.1_1014 or lcl_NC_052234.1_prot_XP_038695768.1_1015 or lcl_NC_052234.1_prot_XP_038695775.1_1016 or lcl_NC_052236.1_prot_XP_038701775.1_1066 or lcl_NC_052236.1_prot_XP_038701776.1_1067 or lcl_NC_052239.1_prot_XP_038708960.1_62 or lcl_NC_052239.1_prot_XP_038708961.1_63 or lcl_NC_052239.1_prot_XP_038708962.1_64 or lcl_NC_052249.1_prot_XP_038684116.1_1848 or lcl_NC_052249.1_prot_XP_038684117.1_1849 or lcl_NC_052249.1_prot_XP_038684118.1_1850

9. L-glutamate:NADP+ oxidoreductase (deaminating) (R00248), EC 1.4.1.13, 1.4.1.3, 1.4.1.4
   H2O, water + NADP+ + Glutamate ⇌ NADPH + Ammonia + alpha-Ketoglutarate, 2-Oxoglutarate + H+, proton  (chloroplast)
   Genes: P28998
   Note: Imported from aragem model, gpr from Uniprot

10. L-glutamate:NADP+ oxidoreductase (transaminating) (R00114), EC 1.4.1.13
   NADPH + alpha-Ketoglutarate, 2-Oxoglutarate + Glutamine + H+, proton → NADP+ + 2 Glutamate  (chloroplast)
   Genes: lcl_NC_052239.1_prot_XP_038708960.1_62 or lcl_NC_052239.1_prot_XP_038708961.1_63 or lcl_NC_052239.1_prot_XP_038708962.1_64 or lcl_NC_052249.1_prot_XP_038684116.1_1848 or lcl_NC_052249.1_prot_XP_038684117.1_1849 or lcl_NC_052249.1_prot_XP_038684118.1_1850

11. L-glutamate:NAD+ oxidoreductase (deaminating) (R00243), EC 1.4.1.14, 1.4.1.2, 1.4.1.3
   H2O, water + NAD+ + Glutamate ⇌ NADH + Ammonia + alpha-Ketoglutarate, 2-Oxoglutarate + H+, proton  (chloroplast)
   Genes: GLT1
   Note: Imported from aragem model, gpr from Uniprot

12. 4-aminobutanoate:2-oxoglutarate aminotransferase (R01648), EC 2.6.1.19
   alpha-Ketoglutarate, 2-Oxoglutarate + H+, proton + 4-Aminobutanoate ⇌ Glutamate + Succinate semialdehyde  (chloroplast)
   Genes: Potri.016G018500 or Potri.006G020900
   Note: Evidence and GPR from Uniprot or BRENDA

13. L-glutamate 1-carboxy-lyase (4-aminobutanoate-forming) (R00261), EC 4.1.1.15
   Glutamate + H+, proton → CO2, carbon dioxide + 4-Aminobutanoate  (chloroplast)
   Genes: Potri.T059300 or Potri.010G100500 or Potri.T059200 or Potri.008G141100 or Potri.004G075300 or Potri.004G075200 or Potri.012G039000
   Note: Evidence and GPR from Uniprot or BRENDA

14. carbon-dioxide:ammonia ligase (ADP-forming,carbamate-phosphorylating) (R00149), EC 6.3.4.16
   H2O, water + 2 Adenosine 5-triphosphate + CO2, carbon dioxide + Ammonia → 2 Adenosine 5-diphosphate + Orthophosphate + 3 H+, proton + Carbamoyl phosphate  (chloroplast)
   Genes: CARB
   Note: Imported from aragem model, gpr from Uniprot

15. carbamoyl-phosphate:L-aspartate carbamoyltransferase (R01397), EC 2.1.3.2
   Aspartate + Carbamoyl phosphate → Orthophosphate + H+, proton + N-Carbamoyl-L-aspartate  (chloroplast)
   Genes: LOC119985307 or LOC119989049

16. succinate-semialdehyde:NAD+ oxidoreductase (R00713), EC 1.2.1.16, 1.2.1.24
   H2O, water + NAD+ + Succinate semialdehyde → NADH + H+, proton + Succinate  (chloroplast)
   Genes: Potri.016G102000 or Potri.010G174000 or Potri.008G081900
   Note: Evidence and GPR from Uniprot or BRENDA

17. L-Aspartic acid:oxygen oxidoreductase (deaminating) (R00357), EC 1.4.3.16
   H2O, water + O2, oxygen + Aspartate → Ammonia + Hydrogen peroxide + Oxaloacetate  (chloroplast)
   Genes: LOC120008995 or LOC120011266

18. (S)-1-pyrroline-5-carboxylate:NAD+ oxidoreductase (R00707), EC 1.2.1.88
   2 H2O, water + NAD+ + (S)-1-pyrroline-5-carboxylate → NADH + Glutamate + H+, proton  (chloroplast)
   Genes: lcl_NC_052247.1_prot_XP_038678953.1_1052

19. L-aspartate:L-glutamine amido-ligase (AMP-forming) (R00578), EC 6.3.5.4
   H2O, water + Adenosine 5-triphosphate + Aspartate + Glutamine → Diphosphate, Pyrophosphate + Adenosine 5-monophosphate + Glutamate + H+, proton + L-Asparagine  (chloroplast)

20. L-asparagine amidohydrolase (R00485), EC 3.5.1.1, 3.5.1.38, 3.5.5.4
   H2O, water + L-Asparagine → Ammonia + Aspartate  (chloroplast)
   Genes: Potri.004G199600 or Potri.006G207700 or Potri.009G161001 or Potri.016G074200 or Potri.002G122900 or Potri.014G080600 or Potri.012G063400 or Potri.014G022900
   Note: Evidence and GPR from Uniprot or BRENDA

21. L-Citrulline:L-aspartate ligase (AMP-forming) (R01954), EC 6.3.4.5
   Adenosine 5-triphosphate + Aspartate + L-Citrulline → Diphosphate, Pyrophosphate + Adenosine 5-monophosphate + N-(L-Arginino)succinate  (chloroplast)
   Genes: LOC119988906 or LOC120004805

22. 2-oxoglutaramate amidohydrolase (R00269), EC 3.5.1.111, 3.5.1.3
   H2O, water + 2-Oxoglutaramate → Ammonia + alpha-Ketoglutarate, 2-Oxoglutarate + H+, proton  (chloroplast)
   Genes: AT5G12040
   Note: Imported from aragem model, gpr from Uniprot

23. 2-oxosuccinamate amidohydrolase (R00348), EC 3.5.1.3
   H2O, water + 2-Oxosuccinamate → Ammonia + Oxaloacetate + H+, proton  (chloroplast)
   Genes: AT5G12040
   Note: Imported from aragem model, gpr from Uniprot